One subsystem of Rhodosporidium toruloides-GEM_v1.3.0 (ranaabarghout/kinGEMs), a genome-scale metabolic model of Rhodotorula toruloides NP11: 3 reactions and 3 genes.
The model file names no subsystems; reactions are grouped by the subsystem or pathway that their identifiers have in BiGG, VMH, KEGG or MetaCyc, so a group may be only a fragment of its pathway.

- ATP + L-aspartate -> 4-phospho-L-aspartate + ADP in the cytoplasm. aspartate kinase (EC 2.7.2.4), encoded by RHTO_08097. Rhea 23776; KEGG R00480; MetaNetX MNXR96085. Included by getModelFromHomology
- 4-phospho-L-aspartate + H+ + NADPH -> L-aspartate 4-semialdehyde + NADP(+) + phosphate in the cytoplasm. aspartate-semialdehyde dehydrogenase (EC 1.2.1.11), encoded by RHTO_06811. Rhea 24284; KEGG R02291; MetaNetX MNXR96039. Included by getModelFromHomology
- ATP + H+ + sulphate -> 5'-adenylyl sulfate + diphosphate in the cytoplasm. sulfate adenylyltransferase (EC 2.7.7.4), encoded by RHTO_04408. Rhea 18133; KEGG R00529; MetaNetX MNXR104240. Included by getModelFromHomology

Genes: RHTO_08097, RHTO_06811, RHTO_04408

Subsystem: Monobactam biosynthesis